# Cardiolipin Biosynthesis CL(i-12:0/a-15:0/18:2(9Z,11Z)/i-17:0) (SMP0049778, PW050686)

Organism: Homo sapiens
Category: Disease

## Description
Cardiolipin (CL) is an important component of the inner mitochondrial membrane where it constitutes about 20% of the total lipid composition. It is essential for the optimal function of numerous enzymes that are involved in mitochondrial energy metabolism. (Wikipedia) Cardiolipin biosynthesis occurs mainly in the mitochondria, but there also exists an alternative synthesis route for CDP-diacylglycerol that takes place in the endoplasmic reticulum. This second route may supplement this pathway. All membrane-localized enzymes are coloured dark green in the image. First, dihydroxyacetone phosphate (or glycerone phosphate) from glycolysis is used by the cytosolic enzyme glycerol-3-phosphate dehydrogenase [NAD(+)] to synthesize sn-glycerol 3-phosphate. Second, the mitochondrial outer membrane enzyme glycerol-3-phosphate acyltransferase esterifies an acyl-group to the sn-1 position of sn-glycerol 3-phosphate to form 1-acyl-sn-glycerol 3-phosphate (lysophosphatidic acid or LPA). Third, the enzyme 1-acyl-sn-glycerol-3-phosphate acyltransferase converts LPA into phosphatidic acid (PA or 1,2-diacyl-sn-glycerol 3-phosphate) by esterifying an acyl-group to the sn-2 position of the glycerol backbone. PA is then transferred to the inner mitochondrial membrane to continue cardiolipin synthesis. Fourth, magnesium-dependent phosphatidate cytidylyltransferase catalyzes the conversion of PA into CDP-diacylglycerol. Fifth, CDP-diacylglycerol--glycerol-3-phosphate 3-phosphatidyltransferase synthesizes phosphatidylglycerophosphate (PGP). Sixth, phosphatidylglycerophosphatase and protein-tyrosine phosphatase dephosphorylates PGP to form phosphatidylglycerol (PG). Last, cardiolipin synthase catalyzes the synthesis of cardiolipin by transferring a phosphatidyl group from a second CDP-diacylglycerol to PG. It requires a divalent metal cation cofactor. Newly synthesized cardiolipins undergo remodeling, a process carried out by the enzyme tafazzin. A mutated tafazzin gene disrupts this post-synthetic remodeling and causes Barth syndrome (BTHS), an X-linked human disease (PMID: 16973164). BTHS patients seem to lack acyl specificity and consequently, many potential cardiolipin species can exist (PMID: 16226238).

## Reactions and transport
1. NADH + Dihydroxyacetone phosphate + Hydrogen Ion => NAD + Glycerol 3-phosphate; enzyme: Glycerol-3-phosphate dehydrogenase [NAD(+)], cytoplasmic (GPD1)
2. Isododecanoyl-CoA + Glycerol 3-phosphate => Coenzyme A + LPA(i-12:0/0:0); enzyme: Glycerol-3-phosphate acyltransferase 1, mitochondrial (GPAM)
3. LPA(i-12:0/0:0) + Anteisopentadecanoyl-CoA => Coenzyme A + PA(i-12:0/a-15:0); enzyme: 1-acyl-sn-glycerol-3-phosphate acyltransferase epsilon (AGPAT5)
4. Cytidine triphosphate + PA(i-12:0/a-15:0) => CDP-DG(i-12:0/a-15:0) + Pyrophosphate; enzyme: Phosphatidate cytidylyltransferase 2 (CDS2); EC 2.7.7.41
5. CDP-DG(i-12:0/a-15:0) + Glycerol 3-phosphate => Cytidine monophosphate + PGP(i-12:0/a-15:0); enzyme: CDP-diacylglycerol--glycerol-3-phosphate 3-phosphatidyltransferase, mitochondrial (PGS1); EC 2.7.8.5
6. Water + PGP(i-12:0/a-15:0) => PG(i-12:0/a-15:0) + Phosphate; enzyme: Phosphatidylglycerophosphatase and protein-tyrosine phosphatase 1 (PTPMT1)
7. CDP-DG(18:2(9Z,11Z)/i-17:0) + PG(i-12:0/a-15:0) => Cytidine monophosphate + CL(i-12:0/a-15:0/18:2(9Z,11Z)/i-17:0); enzyme: Cardiolipin synthase (CRLS1)

## Linked pathways
Glycolysis via Dihydroxyacetone phosphate

## Proteins
Phosphatidate cytidylyltransferase 2 (CDS2, O95674); Cardiolipin synthase (CRLS1, Q9UJA2); CDP-diacylglycerol--glycerol-3-phosphate 3-phosphatidyltransferase, mitochondrial (PGS1, Q32NB8); Glycerol-3-phosphate acyltransferase 1, mitochondrial (GPAM, Q9HCL2); Glycerol-3-phosphate dehydrogenase [NAD(+)], cytoplasmic (GPD1, P21695); Phosphatidylglycerophosphatase and protein-tyrosine phosphatase 1 (PTPMT1, Q8WUK0); 1-acyl-sn-glycerol-3-phosphate acyltransferase epsilon (AGPAT5, Q9NUQ2)

## Metabolites
Anteisopentadecanoyl-CoA; CDP-DG(18:2(9Z,11Z)/i-17:0); CDP-DG(i-12:0/a-15:0); CL(i-12:0/a-15:0/18:2(9Z,11Z)/i-17:0); Coenzyme A; Cytidine monophosphate; Cytidine triphosphate; Dihydroxyacetone phosphate; Glycerol 3-phosphate; Hydrogen Ion; Isododecanoyl-CoA; LPA(i-12:0/0:0); NAD; NADH; PA(i-12:0/a-15:0); PG(i-12:0/a-15:0); PGP(i-12:0/a-15:0); Phosphate; Pyrophosphate; Water

## References
PMID 16678169, PMID 21173190, PMID 22409430, PMID 18238778, PMID 16460752, PMID 24549054, PMID 7772607, PMID 14702039, PMID 17974005